Post-synaptic neuron GSMM (SchroederLabWSU/ecMMU1868-TPS): Miscellaneous (part 1 of 4)
Organism: Mus musculus
409 reactions and 121 genes.

1. Catalase A  peroxisomal (CATp), EC 1.11.1.21, 1.11.1.6
   2 Hydrogen Peroxide [peroxisome] + 0.00030617 prot_P24270 [cytoplasm] => 2 Water [peroxisome] + Oxygen [peroxisome]
   Genes: Cat

2. Decaprenyl synthase (DPPS), EC 2.5.1.91
   Farnesyl Diphosphate + 7 Isopentenyl Diphosphate + 0.910841 prot_standard => All Trans Decaprenyl Diphosphate + 7 Diphosphate  (cytoplasm)

3. HCO3 equilibration reaction (HCO3E_EXP_1), EC 4.2.1.1
   Carbon Dioxide + Water + 8.6779e-06 prot_P16015 => Proton + Bicarbonate  (cytoplasm)
   Genes: Ca3

4. HCO3 equilibration reaction (reversible) (HCO3E_REV_EXP_1), EC 4.2.1.1
   Proton + Bicarbonate + 8.6779e-06 prot_P16015 => Carbon Dioxide + Water  (cytoplasm)
   Genes: Ca3

5. HCO3 equilibration reaction (reversible) (HCO3E_REV_EXP_10), EC 4.2.1.1
   Proton + Bicarbonate + 8.96779e-06 prot_B1ARR4 => Carbon Dioxide + Water  (cytoplasm)
   Genes: Ca6

6. HCO3 equilibration reaction (reversible) (HCO3E_REV_EXP_2), EC 4.2.1.1
   Proton + Bicarbonate + 1.17299e-05 prot_A0A0R4J0W4 => Carbon Dioxide + Water  (cytoplasm)
   Genes: Ca12

7. HCO3 equilibration reaction (reversible) (HCO3E_REV_EXP_3), EC 4.2.1.1
   Proton + Bicarbonate + 8.724e-06 prot_Q9D6N1 => Carbon Dioxide + Water  (cytoplasm)
   Genes: Ca13

8. HCO3 equilibration reaction (reversible) (HCO3E_REV_EXP_4), EC 4.2.1.1
   Proton + Bicarbonate + 1.03703e-05 prot_Q3U3I1 => Carbon Dioxide + Water  (cytoplasm)
   Genes: Ca4

9. HCO3 equilibration reaction (reversible) (HCO3E_REV_EXP_5), EC 4.2.1.1
   Proton + Bicarbonate + 6.98138e-06 prot_G3XA26 => Carbon Dioxide + Water  (cytoplasm)
   Genes: Ca7

10. HCO3 equilibration reaction (reversible) (HCO3E_REV_EXP_6), EC 4.2.1.1
   Proton + Bicarbonate + 0.160883 prot_D3Z4J8 => Carbon Dioxide + Water  (cytoplasm)
   Genes: Ca14

11. HCO3 equilibration reaction (reversible) (HCO3E_REV_EXP_7), EC 4.2.1.1
   Proton + Bicarbonate + 2.91726e-06 prot_D3YYQ4 => Carbon Dioxide + Water  (cytoplasm)
   Genes: Ca1

12. HCO3 equilibration reaction (reversible) (HCO3E_REV_EXP_8), EC 4.2.1.1
   Proton + Bicarbonate + 1.07923e-05 prot_A1ECK8 => Carbon Dioxide + Water  (cytoplasm)
   Genes: Ca9

13. HCO3 equilibration reaction (reversible) (HCO3E_REV_EXP_9), EC 4.2.1.1
   Proton + Bicarbonate + 3.79551e-06 prot_A0A0A6YX78 => Carbon Dioxide + Water  (cytoplasm)
   Genes: Ca2

14. HCO3 equilibration reaction (HCO3E_EXP_10), EC 4.2.1.1
   Carbon Dioxide + Water + 8.96779e-06 prot_B1ARR4 => Proton + Bicarbonate  (cytoplasm)
   Genes: Ca6

15. HCO3 equilibration reaction (HCO3E_EXP_2), EC 4.2.1.1
   Carbon Dioxide + Water + 1.17299e-05 prot_A0A0R4J0W4 => Proton + Bicarbonate  (cytoplasm)
   Genes: Ca12

16. HCO3 equilibration reaction (HCO3E_EXP_3), EC 4.2.1.1
   Carbon Dioxide + Water + 8.724e-06 prot_Q9D6N1 => Proton + Bicarbonate  (cytoplasm)
   Genes: Ca13

17. HCO3 equilibration reaction (HCO3E_EXP_4), EC 4.2.1.1
   Carbon Dioxide + Water + 1.03703e-05 prot_Q3U3I1 => Proton + Bicarbonate  (cytoplasm)
   Genes: Ca4

18. HCO3 equilibration reaction (HCO3E_EXP_5), EC 4.2.1.1
   Carbon Dioxide + Water + 6.98138e-06 prot_G3XA26 => Proton + Bicarbonate  (cytoplasm)
   Genes: Ca7

19. HCO3 equilibration reaction (HCO3E_EXP_6), EC 4.2.1.1
   Carbon Dioxide + Water + 0.116038 prot_D3Z4J8 => Proton + Bicarbonate  (cytoplasm)
   Genes: Ca14

20. HCO3 equilibration reaction (HCO3E_EXP_7), EC 4.2.1.1
   Carbon Dioxide + Water + 2.91726e-06 prot_D3YYQ4 => Proton + Bicarbonate  (cytoplasm)
   Genes: Ca1

21. HCO3 equilibration reaction (HCO3E_EXP_8), EC 4.2.1.1
   Carbon Dioxide + Water + 1.07923e-05 prot_A1ECK8 => Proton + Bicarbonate  (cytoplasm)
   Genes: Ca9

22. HCO3 equilibration reaction (HCO3E_EXP_9), EC 4.2.1.1
   Carbon Dioxide + Water + 3.79551e-06 prot_A0A0A6YX78 => Proton + Bicarbonate  (cytoplasm)
   Genes: Ca2

23. HCO3 equilibration reaction, extracellular (HCO3Ee_EXP_1), EC 4.2.1.1
   Carbon Dioxide [extracellular] + Water [extracellular] + 1.17299e-05 prot_A0A0R4J0W4 [cytoplasm] => Proton [extracellular] + Bicarbonate [extracellular]
   Genes: Ca12

24. HCO3 equilibration reaction, extracellular (reversible) (HCO3Ee_REV_EXP_1), EC 4.2.1.1
   Proton [extracellular] + Bicarbonate [extracellular] + 1.17299e-05 prot_A0A0R4J0W4 [cytoplasm] => Carbon Dioxide [extracellular] + Water [extracellular]
   Genes: Ca12

25. HCO3 equilibration reaction, extracellular (reversible) (HCO3Ee_REV_EXP_10), EC 4.2.1.1
   Proton [extracellular] + Bicarbonate [extracellular] + 8.724e-06 prot_Q9D6N1 [cytoplasm] => Carbon Dioxide [extracellular] + Water [extracellular]
   Genes: Ca13

26. HCO3 equilibration reaction, extracellular (reversible) (HCO3Ee_REV_EXP_2), EC 4.2.1.1
   Proton [extracellular] + Bicarbonate [extracellular] + 3.79551e-06 prot_A0A0A6YX78 [cytoplasm] => Carbon Dioxide [extracellular] + Water [extracellular]
   Genes: Ca2

27. HCO3 equilibration reaction, extracellular (reversible) (HCO3Ee_REV_EXP_3), EC 4.2.1.1
   Proton [extracellular] + Bicarbonate [extracellular] + 1.07923e-05 prot_A1ECK8 [cytoplasm] => Carbon Dioxide [extracellular] + Water [extracellular]
   Genes: Ca9

28. HCO3 equilibration reaction, extracellular (reversible) (HCO3Ee_REV_EXP_4), EC 4.2.1.1
   Proton [extracellular] + Bicarbonate [extracellular] + 0.160883 prot_D3Z4J8 [cytoplasm] => Carbon Dioxide [extracellular] + Water [extracellular]
   Genes: Ca14

29. HCO3 equilibration reaction, extracellular (reversible) (HCO3Ee_REV_EXP_5), EC 4.2.1.1
   Proton [extracellular] + Bicarbonate [extracellular] + 8.96779e-06 prot_B1ARR4 [cytoplasm] => Carbon Dioxide [extracellular] + Water [extracellular]
   Genes: Ca6

30. HCO3 equilibration reaction, extracellular (reversible) (HCO3Ee_REV_EXP_6), EC 4.2.1.1
   Proton [extracellular] + Bicarbonate [extracellular] + 2.91726e-06 prot_D3YYQ4 [cytoplasm] => Carbon Dioxide [extracellular] + Water [extracellular]
   Genes: Ca1

31. HCO3 equilibration reaction, extracellular (reversible) (HCO3Ee_REV_EXP_7), EC 4.2.1.1
   Proton [extracellular] + Bicarbonate [extracellular] + 1.03703e-05 prot_Q3U3I1 [cytoplasm] => Carbon Dioxide [extracellular] + Water [extracellular]
   Genes: Ca4

32. HCO3 equilibration reaction, extracellular (reversible) (HCO3Ee_REV_EXP_8), EC 4.2.1.1
   Proton [extracellular] + Bicarbonate [extracellular] + 6.98138e-06 prot_G3XA26 [cytoplasm] => Carbon Dioxide [extracellular] + Water [extracellular]
   Genes: Ca7

33. HCO3 equilibration reaction, extracellular (reversible) (HCO3Ee_REV_EXP_9), EC 4.2.1.1
   Proton [extracellular] + Bicarbonate [extracellular] + 2.39364 prot_P28651 [cytoplasm] => Carbon Dioxide [extracellular] + Water [extracellular]
   Genes: Ca8

34. HCO3 equilibration reaction, extracellular (HCO3Ee_EXP_10), EC 4.2.1.1
   Carbon Dioxide [extracellular] + Water [extracellular] + 8.724e-06 prot_Q9D6N1 [cytoplasm] => Proton [extracellular] + Bicarbonate [extracellular]
   Genes: Ca13

35. HCO3 equilibration reaction, extracellular (HCO3Ee_EXP_2), EC 4.2.1.1
   Carbon Dioxide [extracellular] + Water [extracellular] + 3.79551e-06 prot_A0A0A6YX78 [cytoplasm] => Proton [extracellular] + Bicarbonate [extracellular]
   Genes: Ca2

36. HCO3 equilibration reaction, extracellular (HCO3Ee_EXP_3), EC 4.2.1.1
   Carbon Dioxide [extracellular] + Water [extracellular] + 1.07923e-05 prot_A1ECK8 [cytoplasm] => Proton [extracellular] + Bicarbonate [extracellular]
   Genes: Ca9

37. HCO3 equilibration reaction, extracellular (HCO3Ee_EXP_4), EC 4.2.1.1
   Carbon Dioxide [extracellular] + Water [extracellular] + 0.116038 prot_D3Z4J8 [cytoplasm] => Proton [extracellular] + Bicarbonate [extracellular]
   Genes: Ca14

38. HCO3 equilibration reaction, extracellular (HCO3Ee_EXP_5), EC 4.2.1.1
   Carbon Dioxide [extracellular] + Water [extracellular] + 8.96779e-06 prot_B1ARR4 [cytoplasm] => Proton [extracellular] + Bicarbonate [extracellular]
   Genes: Ca6

39. HCO3 equilibration reaction, extracellular (HCO3Ee_EXP_6), EC 4.2.1.1
   Carbon Dioxide [extracellular] + Water [extracellular] + 2.91726e-06 prot_D3YYQ4 [cytoplasm] => Proton [extracellular] + Bicarbonate [extracellular]
   Genes: Ca1

40. HCO3 equilibration reaction, extracellular (HCO3Ee_EXP_7), EC 4.2.1.1
   Carbon Dioxide [extracellular] + Water [extracellular] + 1.03703e-05 prot_Q3U3I1 [cytoplasm] => Proton [extracellular] + Bicarbonate [extracellular]
   Genes: Ca4

41. HCO3 equilibration reaction, extracellular (HCO3Ee_EXP_8), EC 4.2.1.1
   Carbon Dioxide [extracellular] + Water [extracellular] + 6.98138e-06 prot_G3XA26 [cytoplasm] => Proton [extracellular] + Bicarbonate [extracellular]
   Genes: Ca7

42. HCO3 equilibration reaction, extracellular (HCO3Ee_EXP_9), EC 4.2.1.1
   Carbon Dioxide [extracellular] + Water [extracellular] + 0.444712 prot_P28651 [cytoplasm] => Proton [extracellular] + Bicarbonate [extracellular]
   Genes: Ca8

43. HCO3 equilibration reaction (HCO3Em_EXP_1), EC 4.2.1.1
   Carbon Dioxide [mitochondrion] + Water [mitochondrion] + 1.00686e-05 prot_P23589 [cytoplasm] => Proton [mitochondrion] + Bicarbonate [mitochondrion]
   Genes: Ca5a

44. HCO3 equilibration reaction (HCO3Em_EXP_2), EC 4.2.1.1
   Carbon Dioxide [mitochondrion] + Water [mitochondrion] + 1.08224e-05 prot_Q9QZA0 [cytoplasm] => Proton [mitochondrion] + Bicarbonate [mitochondrion]
   Genes: Ca5b

45. HMR 5409 (HMR_5409)
   Carbonic Acid [extracellular] + 0.910841 prot_standard [cytoplasm] => Proton [extracellular] + Bicarbonate [extracellular]

46. Carboxylesterase (HMR_8643_EXP_1)
   Cocaine + Water + 0.0774964 prot_Q6AW46 => Benzoate + Ecgoninium Methyl Ester + Proton  (cytoplasm)
   Genes: Ces5a

47. Carboxylesterase (HMR_8643_EXP_2)
   Cocaine + Water + 0.0474307 prot_G3UYS7 => Benzoate + Ecgoninium Methyl Ester + Proton  (cytoplasm)
   Genes: Ces3b

48. Carboxylesterase (HMR_8643_EXP_3)
   Cocaine + Water + 0.076471 prot_Q63880 => Benzoate + Ecgoninium Methyl Ester + Proton  (cytoplasm)
   Genes: Ces3a

49. Carboxylesterase (HMR_8643_EXP_4)
   Cocaine + Water + 0.00750454 prot_F6Z9B9 => Benzoate + Ecgoninium Methyl Ester + Proton  (cytoplasm)
   Genes: Ces2h

50. Carboxylesterase (HMR_8643_EXP_5)
   Cocaine + Water + 0.0746232 prot_Q8VCT4 => Benzoate + Ecgoninium Methyl Ester + Proton  (cytoplasm)
   Genes: Ces1d

51. HMR 9561 (HMR_9561)
   Retinyl Palmitate [extracellular] + Water [extracellular] + 9.23823 prot_Q9CQC2 [cytoplasm] => Proton [extracellular] + Hexadecanoate (N-C16:0) [extracellular] + Retinol [extracellular]
   Genes: Clps

52. Oxaloacetate decarboxylase (OAADC), EC 1.1.1.38, 1.1.1.40, 4.1.1.3
   Proton + Oxaloacetate + 0.910841 prot_standard => Carbon Dioxide + Pyruvate  (cytoplasm)

53. P-Cresol Sulfate Formation from P-Cresol (PCSF)
   3'-Phosphoadenylyl Sulfate + P-Cresol + 27.6475 prot_D3Z2P8 => Adenosine 3,5-Bismonophosphate + P-Cresol Sulfate  (cytoplasm)
   Genes: Sult1a1

54. Inorganic triphosphatase (PPA2), EC 3.6.1.25
   Water + Triphosphate + 0.910841 prot_standard => Proton + Orthophosphate + Diphosphate  (cytoplasm)

55. Inorganic diphosphatase, endoplasmic reticulum (PPAer_EXP_1), EC 3.6.1.1
   Water [endoplasmic_reticulum] + Diphosphate [endoplasmic_reticulum] + 0.0160607 prot_P35576 [cytoplasm] => Proton [endoplasmic_reticulum] + 2 Orthophosphate [endoplasmic_reticulum]
   Genes: G6pc1

56. Inorganic diphosphatase, endoplasmic reticulum (PPAer_EXP_2), EC 3.6.1.1
   Water [endoplasmic_reticulum] + Diphosphate [endoplasmic_reticulum] + 0.0153897 prot_Q6NSQ9 [cytoplasm] => Proton [endoplasmic_reticulum] + 2 Orthophosphate [endoplasmic_reticulum]
   Genes: G6pc3

57. Inorganic diphosphatase, endoplasmic reticulum (PPAer_EXP_3), EC 3.6.1.1
   Water [endoplasmic_reticulum] + Diphosphate [endoplasmic_reticulum] + 0.0161433 prot_Q9Z186 [cytoplasm] => Proton [endoplasmic_reticulum] + 2 Orthophosphate [endoplasmic_reticulum]
   Genes: G6pc2

58. Inorganic diphosphatase, nuclear (PPAn), EC 3.6.1.1
   Water [nucleus] + Diphosphate [nucleus] + 0.910841 prot_standard [cytoplasm] => Proton [nucleus] + 2 Orthophosphate [nucleus]

59. Peroxidase (multiple substrates) (PRDXl), EC 1.11.1.21, 1.11.1.6, 1.11.1.7
   Hydrogen Peroxide [lysosome] + Methanol [lysosome] + 25.4038 prot_A0A0A0MQL9 [cytoplasm] => Formaldehyde [lysosome] + 2 Water [lysosome]
   Genes: Mpo

60. galactan galactohydrolase (R01105), EC 3.2.1.23
   Galactan monomer 1, n-2 [extracellular] + Water [extracellular] + 2031.14 prot_Q3TAW7 [cytoplasm] => D-Galactose [extracellular] + Galactan monomer 2, n-2 [extracellular]
   Genes: Glb1

61. Galactosylglycerol galactohydrolase Galactose metabolism EC:3.2.1.22 EC:3.2.1.23 (reversible) (r0627_REV)
   D-Galactose [extracellular] + Glycerol [extracellular] + 0.00767555 prot_A2BDV6 [cytoplasm] => Galactosylglycerol [extracellular] + Water [extracellular]
   Genes: Gla

62. Galactosylglycerol galactohydrolase Galactose metabolism EC:3.2.1.22 EC:3.2.1.23 (r0627)
   Galactosylglycerol [extracellular] + Water [extracellular] + 0.00593589 prot_A2BDV6 [cytoplasm] => D-Galactose [extracellular] + Glycerol [extracellular]
   Genes: Gla

63. Peroxidase (RE1050E)
   2 Cyanosulfurous Acid Anion [extracellular] + 3 Hydrogen Peroxide [extracellular] + 0.480483 prot_A7M7R7 [cytoplasm] => 2 Cyanate [extracellular] + 2 Water [extracellular] + 6 Proton [extracellular] + 2 Sulfite [extracellular]
   Genes: Lpo

64. R group phosphotase 1 (R_group_phosphotase_1)
   0.0001 Total fatty acid + Adenosine Triphosphate + Coenzyme A + 0.910841 prot_standard => R Total Coenzyme A + Adenosine Monophosphate + Diphosphate  (cytoplasm)

65. R group phosphotase 2 (R_group_phosphotase_2)
   R Total 2 Position + Adenosine Triphosphate + Coenzyme A + 0.910841 prot_standard => R Total 2 Coenzyme A + Adenosine Monophosphate + Diphosphate  (cytoplasm)

66. R group phosphotase 3 (R_group_phosphotase_3)
   R Total 3 Position + Adenosine Triphosphate + Coenzyme A + 0.910841 prot_standard => R Total 3 Coenzyme A + Adenosine Monophosphate + Diphosphate  (cytoplasm)

67. Thioredoxin (ubiquinone 10) reductase (NADPH) (TRDR2)
   Proton + Nicotinamide Adenine Dinucleotide Phosphate - Reduced + 0.812397 prot_A0A1W2P6U1 + Ubiquinone-10 => Nicotinamide Adenine Dinucleotide Phosphate + Ubiquinol-10  (cytoplasm)
   Genes: Txnrd1

68. Thioredoxin (ubiquinone 10) reductase (NADH) (TRDR3)
   Proton + Nicotinamide Adenine Dinucleotide - Reduced + 44.7517 prot_A0A1W2P6U1 + Ubiquinone-10 => Nicotinamide Adenine Dinucleotide + Ubiquinol-10  (cytoplasm)
   Genes: Txnrd1

69. Fe(II):oxygen oxidoreductase Porphyrin and chlorophyll metabolism EC:1.16.3.1 (r0016_EXP_1)
   4 Iron (Fe2+) [extracellular] + 4 Proton [extracellular] + Oxygen [extracellular] + 3.28493 prot_G3UXD2 [cytoplasm] => 4 Iron (Fe3+) [extracellular] + 2 Water [extracellular]
   Genes: Cp

70. Fe(II):oxygen oxidoreductase Porphyrin and chlorophyll metabolism EC:1.16.3.1 (r0016_EXP_2)
   4 Iron (Fe2+) [extracellular] + 4 Proton [extracellular] + Oxygen [extracellular] + 9.90044 prot_A0A1B0GR60 [cytoplasm] + 7.44114 prot_A0A494B9D4 [cytoplasm] + 3.28493 prot_G3UXD2 [cytoplasm] => 4 Iron (Fe3+) [extracellular] + 2 Water [extracellular]
   Genes: Ftl1 and Fth1 and Cp

71. Fe(II):oxygen oxidoreductase Porphyrin and chlorophyll metabolism EC:1.16.3.1 (r0016_EXP_3)
   4 Iron (Fe2+) [extracellular] + 4 Proton [extracellular] + Oxygen [extracellular] + 14.9384 prot_Q9D5H4 [cytoplasm] => 4 Iron (Fe3+) [extracellular] + 2 Water [extracellular]
   Genes: Ftmt

72. Acetate:CoA ligase (AMP-forming) Pyruvate metabolism EC:6.2.1.1 (r0097_EXP_1)
   Acetate + Adenosine Triphosphate + Proton + 0.00233082 prot_Q8C141 => Acetyl Adenylate + Diphosphate  (cytoplasm)
   Genes: Acss2

73. Acetyl adenylate:CoA ligase (AMP-forming) Pyruvate metabolism EC:6.2.1.1 (r0068_EXP_1)
   Acetyl Adenylate + Coenzyme A + 0.628867 prot_Q8C141 => Acetyl Coenzyme A + Adenosine Monophosphate + Proton  (cytoplasm)
   Genes: Acss2

74. Acetyl adenylate:CoA ligase (AMP-forming) Pyruvate metabolism EC:6.2.1.1 (r0068_EXP_2)
   Acetyl Adenylate + Coenzyme A + 0.595205 prot_Q3TZ45 => Acetyl Coenzyme A + Adenosine Monophosphate + Proton  (cytoplasm)
   Genes: Acss1

75. Acetate:CoA ligase (AMP-forming) Pyruvate metabolism EC:6.2.1.1 (r0097_EXP_2)
   Acetate + Adenosine Triphosphate + Proton + 0.00220606 prot_Q3TZ45 => Acetyl Adenylate + Diphosphate  (cytoplasm)
   Genes: Acss1

76. Glycerol:NADP+ oxidoreductase Glycerolipid metabolism EC:1.1.1.72 EC:1.1.1.2 (r0246_EXP_1), EC 1.1.1.21, 1.1.1.372
   Glycerol [mitochondrion] + Nicotinamide Adenine Dinucleotide Phosphate [mitochondrion] + 0.0694095 prot_P45376 [cytoplasm] => D-Glyceraldehyde [mitochondrion] + Proton [mitochondrion] + Nicotinamide Adenine Dinucleotide Phosphate - Reduced [mitochondrion]
   Genes: Akr1b1

77. D-Glyceraldehyde:NAD+ oxidoreductase Glycerolipid metabolism EC:1.2.1.3 (r0393_EXP_1)
   D-Glyceraldehyde [mitochondrion] + Water [mitochondrion] + Nicotinamide Adenine Dinucleotide [mitochondrion] + 3.85825 prot_B1ATI0 [cytoplasm] => D-Glycerate [mitochondrion] + 2 Proton [mitochondrion] + Nicotinamide Adenine Dinucleotide - Reduced [mitochondrion]
   Genes: Aldh3a2

78. ATP:(R)-glycerate 3-phosphotransferase Glycine, serine and threonine metabolism EC:2.7.1.31 (r0340)
   Adenosine Triphosphate [mitochondrion] + D-Glycerate [mitochondrion] + 0.0439167 prot_A0A0R4J1H2 [cytoplasm] => 3-Phospho-D-Glycerate [mitochondrion] + Adenosine Diphosphate [mitochondrion] + Proton [mitochondrion]
   Genes: Glyctk

79. D-Glyceraldehyde:NAD+ oxidoreductase Glycerolipid metabolism EC:1.2.1.3 (r0393_EXP_2)
   D-Glyceraldehyde [mitochondrion] + Water [mitochondrion] + Nicotinamide Adenine Dinucleotide [mitochondrion] + 0.192043 prot_A0A0G2JF60 [cytoplasm] => D-Glycerate [mitochondrion] + 2 Proton [mitochondrion] + Nicotinamide Adenine Dinucleotide - Reduced [mitochondrion]
   Genes: Aldh2

80. D-Glyceraldehyde:NAD+ oxidoreductase Glycerolipid metabolism EC:1.2.1.3 (r0393_EXP_3)
   D-Glyceraldehyde [mitochondrion] + Water [mitochondrion] + Nicotinamide Adenine Dinucleotide [mitochondrion] + 0.236844 prot_Q9CZS1 [cytoplasm] => D-Glycerate [mitochondrion] + 2 Proton [mitochondrion] + Nicotinamide Adenine Dinucleotide - Reduced [mitochondrion]
   Genes: Aldh1b1

81. D-Glyceraldehyde:NAD+ oxidoreductase Glycerolipid metabolism EC:1.2.1.3 (r0393_EXP_4)
   D-Glyceraldehyde [mitochondrion] + Water [mitochondrion] + Nicotinamide Adenine Dinucleotide [mitochondrion] + 0.2203 prot_A7VL18 [cytoplasm] => D-Glycerate [mitochondrion] + 2 Proton [mitochondrion] + Nicotinamide Adenine Dinucleotide - Reduced [mitochondrion]
   Genes: Aldh9a1

82. D-Glyceraldehyde:NAD+ oxidoreductase Glycerolipid metabolism EC:1.2.1.3 (r0393_EXP_5)
   D-Glyceraldehyde [mitochondrion] + Water [mitochondrion] + Nicotinamide Adenine Dinucleotide [mitochondrion] + 0.0135648 prot_E9Q1G1 [cytoplasm] => D-Glycerate [mitochondrion] + 2 Proton [mitochondrion] + Nicotinamide Adenine Dinucleotide - Reduced [mitochondrion]
   Genes: Aldh7a1

83. Glycerol:NADP+ oxidoreductase Glycerolipid metabolism EC:1.1.1.72 EC:1.1.1.2 (r0246_EXP_2), EC 1.1.1.21, 1.1.1.372
   Glycerol [mitochondrion] + Nicotinamide Adenine Dinucleotide Phosphate [mitochondrion] + 16.619 prot_Q3UJW9 [cytoplasm] => D-Glyceraldehyde [mitochondrion] + Proton [mitochondrion] + Nicotinamide Adenine Dinucleotide Phosphate - Reduced [mitochondrion]
   Genes: Akr1a1

84. Propanoate:CoA ligase (AMP-forming) Propanoate metabolism EC:6.2.1.1 EC:6.2.1.17 (r0318_EXP_1)
   Adenosine Triphosphate + Proton + Propionate + 0.447072 prot_Q14DH7 => Propinol Adenylate + Diphosphate  (cytoplasm)
   Genes: Acss3

85. Propinol Adenylate:Coa Ligase (AMP-Forming) Ec:6.2.1.17 Ec:6.2.1.1 (r0220_1_EXP_1)
   Propinol Adenylate + Coenzyme A + 0.594129 prot_Q14DH7 => Adenosine Monophosphate + Proton + Propanoyl Coenzyme A  (cytoplasm)
   Genes: Acss3

86. Propinol Adenylate:Coa Ligase (AMP-Forming) Ec:6.2.1.17 Ec:6.2.1.1 (r0220_1_EXP_2)
   Propinol Adenylate + Coenzyme A + 0.628867 prot_Q8C141 => Adenosine Monophosphate + Proton + Propanoyl Coenzyme A  (cytoplasm)
   Genes: Acss2

87. Propinol Adenylate:Coa Ligase (AMP-Forming) Ec:6.2.1.17 Ec:6.2.1.1 (r0220_1_EXP_3)
   Propinol Adenylate + Coenzyme A + 0.595205 prot_Q3TZ45 => Adenosine Monophosphate + Proton + Propanoyl Coenzyme A  (cytoplasm)
   Genes: Acss1

88. Propanoate:CoA ligase (AMP-forming) Propanoate metabolism EC:6.2.1.1 EC:6.2.1.17 (r0318_EXP_2)
   Adenosine Triphosphate + Proton + Propionate + 0.473212 prot_Q8C141 => Propinol Adenylate + Diphosphate  (cytoplasm)
   Genes: Acss2

89. Propanoate:CoA ligase (AMP-forming) Propanoate metabolism EC:6.2.1.1 EC:6.2.1.17 (r0318_EXP_3)
   Adenosine Triphosphate + Proton + Propionate + 0.447882 prot_Q3TZ45 => Propinol Adenylate + Diphosphate  (cytoplasm)
   Genes: Acss1

90. Propanoate:CoA ligase (AMP-forming) Propanoate metabolism EC:6.2.1.1 EC:6.2.1.17 (r0319_EXP_1)
   Adenosine Triphosphate [mitochondrion] + Proton [mitochondrion] + Propionate [mitochondrion] + 0.447072 prot_Q14DH7 [cytoplasm] => Propinol Adenylate [mitochondrion] + Diphosphate [mitochondrion]
   Genes: Acss3

91. Propinol Adenylate:Coa Ligase (AMP-Forming) (r0221_1_EXP_1)
   Propinol Adenylate [mitochondrion] + Coenzyme A [mitochondrion] + 0.594129 prot_Q14DH7 [cytoplasm] => Adenosine Monophosphate [mitochondrion] + Proton [mitochondrion] + Propanoyl Coenzyme A [mitochondrion]
   Genes: Acss3

92. Propinol Adenylate:Coa Ligase (AMP-Forming) (r0221_1_EXP_2)
   Propinol Adenylate [mitochondrion] + Coenzyme A [mitochondrion] + 0.628867 prot_Q8C141 [cytoplasm] => Adenosine Monophosphate [mitochondrion] + Proton [mitochondrion] + Propanoyl Coenzyme A [mitochondrion]
   Genes: Acss2

93. Propinol Adenylate:Coa Ligase (AMP-Forming) (r0221_1_EXP_3)
   Propinol Adenylate [mitochondrion] + Coenzyme A [mitochondrion] + 0.595205 prot_Q3TZ45 [cytoplasm] => Adenosine Monophosphate [mitochondrion] + Proton [mitochondrion] + Propanoyl Coenzyme A [mitochondrion]
   Genes: Acss1

94. Propanoate:CoA ligase (AMP-forming) Propanoate metabolism EC:6.2.1.1 EC:6.2.1.17 (r0319_EXP_2)
   Adenosine Triphosphate [mitochondrion] + Proton [mitochondrion] + Propionate [mitochondrion] + 0.473212 prot_Q8C141 [cytoplasm] => Propinol Adenylate [mitochondrion] + Diphosphate [mitochondrion]
   Genes: Acss2

95. Propanoate:CoA ligase (AMP-forming) Propanoate metabolism EC:6.2.1.1 EC:6.2.1.17 (r0319_EXP_3)
   Adenosine Triphosphate [mitochondrion] + Proton [mitochondrion] + Propionate [mitochondrion] + 0.447882 prot_Q3TZ45 [cytoplasm] => Propinol Adenylate [mitochondrion] + Diphosphate [mitochondrion]
   Genes: Acss1

96. Lactose 6-phosphate galactohydrolase Galactose metabolism EC:3.2.1.23 (r0380)
   Lactose-6P [extracellular] + Water [extracellular] + 2031.14 prot_Q3TAW7 [cytoplasm] => Lactose [extracellular] + Orthophosphate [extracellular]
   Genes: Glb1

97. Pyruvate:[dihydrolipoyllysine-residue acetyltransferase]-lipoyllysine 2-oxidoreductase (decarboxylating, acceptor-acetylating) EC:1.2.4.1 (r0383_EXP_1)
   Proton [mitochondrion] + Lipoamide [mitochondrion] + 0.343602 prot_P35486 [cytoplasm] + 0.309466 prot_Q9D051 [cytoplasm] + Pyruvate [mitochondrion] => S-Acetyldihydrolipoamide [mitochondrion] + Carbon Dioxide [mitochondrion]
   Genes: Pdha1 and Pdhb

98. Acetyl-CoA:enzyme N6-(dihydrolipoyl)lysine S-acetyltransferase Glycolysis / Gluconeogenesis / Alanine and aspartate metabolism / Pyruvate metabolism EC:2.3.1.12 (r0555), EC 2.3.1.168
   S-Acetyldihydrolipoamide [mitochondrion] + Coenzyme A [mitochondrion] + 7.86366 prot_Q8BMF4 [cytoplasm] => Acetyl Coenzyme A [mitochondrion] + Dihydrolipoamide [mitochondrion]
   Genes: Dlat

99. Pyruvate:[dihydrolipoyllysine-residue acetyltransferase]-lipoyllysine 2-oxidoreductase (decarboxylating, acceptor-acetylating) EC:1.2.4.1 (r0383_EXP_2)
   Proton [mitochondrion] + Lipoamide [mitochondrion] + 0.17252 prot_P35487 [cytoplasm] + Pyruvate [mitochondrion] => S-Acetyldihydrolipoamide [mitochondrion] + Carbon Dioxide [mitochondrion]
   Genes: Pdha2

100. 3-methyl-2-oxobutanoate:[dihydrolipoyllysine-residue (2-methylpropanoyl)transferase] lipoyllysine 2-oxidoreductase (decarboxylating, acceptor-2-methylpropanoylating) EC:1.2.4.4 (r0385)
   3-Methyl-2-Oxobutanoate [mitochondrion] + Proton [mitochondrion] + Lipoamide [mitochondrion] + 0.3263 prot_A0A0U1RPK5 [cytoplasm] + 0.442553 prot_D3Z7E7 [cytoplasm] + 1.26714 prot_Q6P3A8 [cytoplasm] => S-(2-Methylpropanoyl)-Dihydrolipoamide [mitochondrion] + Carbon Dioxide [mitochondrion]
   Genes: Bckdha and Bckdhb and Tmem91

101. 4-methyl-2-oxopentanoate:[dihydrolipoyllysine-residue (2-methylpropanoyl)transferase] lipoyllysine 2-oxidoreductase (decarboxylating, acceptor-2-methylpropanoylating) EC:1.2.4.4 (r0386)
   4-Methyl-2-Oxopentanoate [mitochondrion] + Proton [mitochondrion] + Lipoamide [mitochondrion] + 0.3263 prot_A0A0U1RPK5 [cytoplasm] + 0.442553 prot_D3Z7E7 [cytoplasm] + 1.26714 prot_Q6P3A8 [cytoplasm] => S-(3-Methylbutanoyl)-Dihydrolipoamide [mitochondrion] + Carbon Dioxide [mitochondrion]
   Genes: Bckdha and Bckdhb and Tmem91

102. 3-methylbutanoyl-CoA:enzyme N6-(dihydrolipoyl)lysine S-(3-methylbutanoyl)transferase Valine, leucine and isoleucine degradation EC:2.3.1.168 (r0656)
   S-(3-Methylbutanoyl)-Dihydrolipoamide [mitochondrion] + Coenzyme A [mitochondrion] + 4.31559 prot_Q7TND9 [cytoplasm] => Dihydrolipoamide [mitochondrion] + Isovaleryl Coenzyme A [mitochondrion]
   Genes: Dbt

103. Isomaltose 6-Alpha-D-Glucanohydrolase (r0390_1)
   Water [extracellular] + Isomaltose, Brachiose [extracellular] + 1.63588 prot_P31240 [cytoplasm] => 2 D-Glucose [extracellular]
   Genes: Sis Closed in the default model.

104. 2-Oxoadipate:lipoamde 2-oxidoreductase(decarboxylating and acceptor-succinylating) Lysine degradation EC:1.2.4.2 (r0451)
   2-Oxoadipate [mitochondrion] + Proton [mitochondrion] + Lipoamide [mitochondrion] + 23.6167 prot_Q60597 [cytoplasm] => S-Glutaryldihydrolipoamide [mitochondrion] + Carbon Dioxide [mitochondrion]
   Genes: Ogdh

105. Glutaryl-CoA:dihydrolipoamide S-succinyltransferase Lysine degradation EC:2.3.1.61 (r0557)
   S-Glutaryldihydrolipoamide [mitochondrion] + Coenzyme A [mitochondrion] + 4.64507 prot_A0A1Y7VN44 [cytoplasm] => Dihydrolipoamide [mitochondrion] + Glutaryl Coenzyme A [mitochondrion]
   Genes: Dlst

106. Phenylacetaldehyde:NAD+ oxidoreductase Phenylalanine metabolism / Styrene degradation EC:1.2.1.5 EC:1.2.1.39 (r0546_EXP_1)
   Water [mitochondrion] + Nicotinamide Adenine Dinucleotide [mitochondrion] + Phenylacetaldehyde [mitochondrion] + 0.394003 prot_Q3TX25 [cytoplasm] => 2 Proton [mitochondrion] + Nicotinamide Adenine Dinucleotide - Reduced [mitochondrion] + Phenylacetate [mitochondrion]
   Genes: Aldh3b1

107. Phenylacetaldehyde:NAD+ oxidoreductase Phenylalanine metabolism / Styrene degradation EC:1.2.1.5 EC:1.2.1.39 (r0546_EXP_2)
   Water [mitochondrion] + Nicotinamide Adenine Dinucleotide [mitochondrion] + Phenylacetaldehyde [mitochondrion] + 0.306871 prot_B7ZN13 [cytoplasm] => 2 Proton [mitochondrion] + Nicotinamide Adenine Dinucleotide - Reduced [mitochondrion] + Phenylacetate [mitochondrion]
   Genes: Aldh3a1

108. Phenylacetaldehyde:NAD+ oxidoreductase Phenylalanine metabolism / Styrene degradation EC:1.2.1.5 EC:1.2.1.39 (r0546_EXP_3)
   Water [mitochondrion] + Nicotinamide Adenine Dinucleotide [mitochondrion] + Phenylacetaldehyde [mitochondrion] + 0.21988 prot_A0A087WS45 [cytoplasm] => 2 Proton [mitochondrion] + Nicotinamide Adenine Dinucleotide - Reduced [mitochondrion] + Phenylacetate [mitochondrion]
   Genes: Aldh3b3

109. Phenylacetaldehyde:NAD+ oxidoreductase Phenylalanine metabolism / Styrene degradation EC:1.2.1.5 EC:1.2.1.39 (r0546_EXP_4)
   Water [mitochondrion] + Nicotinamide Adenine Dinucleotide [mitochondrion] + Phenylacetaldehyde [mitochondrion] + 0.29435 prot_E9Q3E1 [cytoplasm] => 2 Proton [mitochondrion] + Nicotinamide Adenine Dinucleotide - Reduced [mitochondrion] + Phenylacetate [mitochondrion]
   Genes: Aldh3b2

110. Phenylacetaldehyde:NAD+ oxidoreductase Phenylalanine metabolism / Styrene degradation EC:1.2.1.5 EC:1.2.1.39 (r0546_EXP_5)
   Water [mitochondrion] + Nicotinamide Adenine Dinucleotide [mitochondrion] + Phenylacetaldehyde [mitochondrion] + 3.24983 prot_Q3UIA4 [cytoplasm] => 2 Proton [mitochondrion] + Nicotinamide Adenine Dinucleotide - Reduced [mitochondrion] + Phenylacetate [mitochondrion]
   Genes: Aldh1a3

111. Aldehyde:NADP+ oxidoreductase Phenylalanine metabolism EC:1.2.1.5 (r0548_EXP_1), EC 1.2.1.19
   Water [mitochondrion] + Nicotinamide Adenine Dinucleotide Phosphate [mitochondrion] + Phenylacetaldehyde [mitochondrion] + 0.394003 prot_Q3TX25 [cytoplasm] => 2 Proton [mitochondrion] + Nicotinamide Adenine Dinucleotide Phosphate - Reduced [mitochondrion] + Phenylacetate [mitochondrion]
   Genes: Aldh3b1

112. Aldehyde:NADP+ oxidoreductase Phenylalanine metabolism EC:1.2.1.5 (r0548_EXP_2), EC 1.2.1.19
   Water [mitochondrion] + Nicotinamide Adenine Dinucleotide Phosphate [mitochondrion] + Phenylacetaldehyde [mitochondrion] + 0.306871 prot_B7ZN13 [cytoplasm] => 2 Proton [mitochondrion] + Nicotinamide Adenine Dinucleotide Phosphate - Reduced [mitochondrion] + Phenylacetate [mitochondrion]
   Genes: Aldh3a1